One subsystem of Model Exported from COBRA Toolbox (emilpaulitz/PCM), a genome-scale metabolic model of an organism or community that the file does not name: 210 reactions (part 2 of 2).

reaction | equation | compartment | EC | gene rule | PMID
SLIME reaction | [GL0301] TG(16:1(7Z)/16:1(7Z)/16:1(7Z)) [plastoglobuli] -> 3 FA 16:1(7Z) chain [chloroplast] + TG backbone [chloroplast] | several | - | - | -
SLIME reaction | [GL0301] TG(16:0/16:0/16:3(7Z,10Z,13Z)) [plastoglobuli] -> 2 FA 16:0 chain [chloroplast] + FA 16:3(7Z,10Z,13Z) chain [chloroplast] + TG backbone [chloroplast] | several | - | - | -
SLIME reaction | [GL0301] TG(16:2(7Z,10Z)/16:2(7Z,10Z)/16:0) [plastoglobuli] -> FA 16:0 chain [chloroplast] + 2 FA 16:2(7Z,10Z) chain [chloroplast] + TG backbone [chloroplast] | several | - | - | -
SLIME reaction | [GL0301] TG(16:1(7Z)_16:1(7Z)_16:2(7Z,10Z)) [plastoglobuli] -> 2 FA 16:1(7Z) chain [chloroplast] + FA 16:2(7Z,10Z) chain [chloroplast] + TG backbone [chloroplast] | several | - | - | -
SLIME reaction | [GL0301] TG(16:1(7Z)/16:0/16:3(7Z,10Z,13Z)) [plastoglobuli] -> FA 16:0 chain [chloroplast] + FA 16:1(7Z) chain [chloroplast] + FA 16:3(7Z,10Z,13Z) chain [chloroplast] + TG backbone [chloroplast] | several | - | - | -
SLIME reaction | [GL0301] TG(16:2(7Z,10Z)/16:3(7Z,10Z,13Z)/16:0) [plastoglobuli] -> FA 16:0 chain [chloroplast] + FA 16:2(7Z,10Z) chain [chloroplast] + FA 16:3(7Z,10Z,13Z) chain [chloroplast] + TG backbone [chloroplast] | several | - | - | -
SLIME reaction | [GL0301] TG(16:1(7Z)_16:2(7Z,10Z)_16:2(7Z,10Z)) [plastoglobuli] -> FA 16:1(7Z) chain [chloroplast] + 2 FA 16:2(7Z,10Z) chain [chloroplast] + TG backbone [chloroplast] | several | - | - | -
SLIME reaction | [GL0301] TG(16:1(7Z)/16:1(7Z)/16:3(7Z,10Z,13Z)) [plastoglobuli] -> 2 FA 16:1(7Z) chain [chloroplast] + FA 16:3(7Z,10Z,13Z) chain [chloroplast] + TG backbone [chloroplast] | several | - | - | -
SLIME reaction | [GL0301] TG(16:1(7Z)_16:2(7Z,10Z)_16:3(7Z,10Z,13Z)) [plastoglobuli] -> FA 16:1(7Z) chain [chloroplast] + FA 16:2(7Z,10Z) chain [chloroplast] + FA 16:3(7Z,10Z,13Z) chain [chloroplast] + TG backbone [chloroplast] | several | - | - | -
SLIME reaction | [GL0301] TG(16:2(7Z,10Z)/16:2(7Z,10Z)/16:2(7Z,10Z)) [plastoglobuli] -> 3 FA 16:2(7Z,10Z) chain [chloroplast] + TG backbone [chloroplast] | several | - | - | -
SLIME reaction | [GL0301] TG(16:2(7Z,10Z)_16:2(7Z,10Z)_16:3(7Z,10Z,13Z)) [plastoglobuli] -> 2 FA 16:2(7Z,10Z) chain [chloroplast] + FA 16:3(7Z,10Z,13Z) chain [chloroplast] + TG backbone [chloroplast] | several | - | - | -
SLIME reaction | [GL0301] TG(16:2(7Z,10Z)/16:3(7Z,10Z,13Z)/16:3(7Z,10Z,13Z)) [plastoglobuli] -> FA 16:2(7Z,10Z) chain [chloroplast] + 2 FA 16:3(7Z,10Z,13Z) chain [chloroplast] + TG backbone [chloroplast] | several | - | - | -
SLIME reaction | [GL0301] TG(16:0/16:0/18:0) [plastoglobuli] -> 2 FA 16:0 chain [chloroplast] + FA 18:0 chain [chloroplast] + TG backbone [chloroplast] | several | - | - | -
SLIME reaction | [GL0301] TG(16:0_16:0_18:1(9Z)) [plastoglobuli] -> 2 FA 16:0 chain [chloroplast] + FA 18:1(9Z) chain [chloroplast] + TG backbone [chloroplast] | several | - | - | -
SLIME reaction | [GL0301] TG(16:1(7Z)/16:0/18:0) [plastoglobuli] -> FA 16:0 chain [chloroplast] + FA 16:1(7Z) chain [chloroplast] + FA 18:0 chain [chloroplast] + TG backbone [chloroplast] | several | - | - | -
SLIME reaction | [GL0301] TG(16:0_16:1(7Z)_18:1(9Z)) [plastoglobuli] -> FA 16:0 chain [chloroplast] + FA 16:1(7Z) chain [chloroplast] + FA 18:1(9Z) chain [chloroplast] + TG backbone [chloroplast] | several | - | - | -
SLIME reaction | [GL0301] TG(16:1(7Z)/16:1(7Z)/18:0) [plastoglobuli] -> 2 FA 16:1(7Z) chain [chloroplast] + FA 18:0 chain [chloroplast] + TG backbone [chloroplast] | several | - | - | -
SLIME reaction | [GL0301] TG(16:0/16:0/18:2(9Z,12Z)) [plastoglobuli] -> 2 FA 16:0 chain [chloroplast] + FA 18:2(9Z,12Z) chain [chloroplast] + TG backbone [chloroplast] | several | - | - | -
SLIME reaction | [GL0301] TG(16:0_16:0_18:3(9Z,12Z,15Z)) [plastoglobuli] -> 2 FA 16:0 chain [chloroplast] + FA 18:3(9Z,12Z,15Z) chain [chloroplast] + TG backbone [chloroplast] | several | - | - | -
SLIME reaction | [GL0301] TG(16:0_16:2(7Z,10Z)_18:1(9Z)) [plastoglobuli] -> FA 16:0 chain [chloroplast] + FA 16:2(7Z,10Z) chain [chloroplast] + FA 18:1(9Z) chain [chloroplast] + TG backbone [chloroplast] | several | - | - | -
SLIME reaction | [GL0301] TG(16:0_16:1(7Z)_18:2(9Z,12Z)) [plastoglobuli] -> FA 16:0 chain [chloroplast] + FA 16:1(7Z) chain [chloroplast] + FA 18:2(9Z,12Z) chain [chloroplast] + TG backbone [chloroplast] | several | - | - | -
SLIME reaction | [GL0301] TG(16:1(7Z)_16:1(7Z)_18:1(9Z)) [plastoglobuli] -> 2 FA 16:1(7Z) chain [chloroplast] + FA 18:1(9Z) chain [chloroplast] + TG backbone [chloroplast] | several | - | - | -
SLIME reaction | [GL0301] TG(16:1(7Z)/16:2(7Z,10Z)/18:0) [plastoglobuli] -> FA 16:1(7Z) chain [chloroplast] + FA 16:2(7Z,10Z) chain [chloroplast] + FA 18:0 chain [chloroplast] + TG backbone [chloroplast] | several | - | - | -
SLIME reaction | [GL0301] TG(18:2(9Z,12Z)/16:2(7Z,10Z)/16:0) [plastoglobuli] -> FA 16:0 chain [chloroplast] + FA 16:2(7Z,10Z) chain [chloroplast] + FA 18:2(9Z,12Z) chain [chloroplast] + TG backbone [chloroplast] | several | - | - | -
SLIME reaction | [GL0301] TG(16:0_16:1(7Z)_18:3(9Z,12Z,15Z)) [plastoglobuli] -> FA 16:0 chain [chloroplast] + FA 16:1(7Z) chain [chloroplast] + FA 18:3(9Z,12Z,15Z) chain [chloroplast] + TG backbone [chloroplast] | several | - | - | -
SLIME reaction | [GL0301] TG(16:1(7Z)_16:2(7Z,10Z)_18:1(9Z)) [plastoglobuli] -> FA 16:1(7Z) chain [chloroplast] + FA 16:2(7Z,10Z) chain [chloroplast] + FA 18:1(9Z) chain [chloroplast] + TG backbone [chloroplast] | several | - | - | -
SLIME reaction | [GL0301] TG(16:1(7Z)_16:1(7Z)_18:2(9Z,12Z)) [plastoglobuli] -> 2 FA 16:1(7Z) chain [chloroplast] + FA 18:2(9Z,12Z) chain [chloroplast] + TG backbone [chloroplast] | several | - | - | -
SLIME reaction | [GL0301] TG(18:1(9Z)/16:0/16:3(7Z,10Z,13Z)) [plastoglobuli] -> FA 16:0 chain [chloroplast] + FA 16:3(7Z,10Z,13Z) chain [chloroplast] + FA 18:1(9Z) chain [chloroplast] + TG backbone [chloroplast] | several | - | - | -
SLIME reaction | [GL0301] TG(16:2(7Z,10Z)/16:2(7Z,10Z)/18:0) [plastoglobuli] -> 2 FA 16:2(7Z,10Z) chain [chloroplast] + FA 18:0 chain [chloroplast] + TG backbone [chloroplast] | several | - | - | -
SLIME reaction | [GL0301] TG(18:2(9Z,12Z)/16:3(7Z,10Z,13Z)/16:0) [plastoglobuli] -> FA 16:0 chain [chloroplast] + FA 16:3(7Z,10Z,13Z) chain [chloroplast] + FA 18:2(9Z,12Z) chain [chloroplast] + TG backbone [chloroplast] | several | - | - | -
SLIME reaction | [GL0301] TG(16:0_16:2(7Z,10Z)_18:3(9Z,12Z,15Z)) [plastoglobuli] -> FA 16:0 chain [chloroplast] + FA 16:2(7Z,10Z) chain [chloroplast] + FA 18:3(9Z,12Z,15Z) chain [chloroplast] + TG backbone [chloroplast] | several | - | - | -
SLIME reaction | [GL0301] TG(16:1(7Z)_16:2(7Z,10Z)_18:2(9Z,12Z)) [plastoglobuli] -> FA 16:1(7Z) chain [chloroplast] + FA 16:2(7Z,10Z) chain [chloroplast] + FA 18:2(9Z,12Z) chain [chloroplast] + TG backbone [chloroplast] | several | - | - | -
SLIME reaction | [GL0301] TG(16:2(7Z,10Z)_16:2(7Z,10Z)_18:1(9Z)) [plastoglobuli] -> 2 FA 16:2(7Z,10Z) chain [chloroplast] + FA 18:1(9Z) chain [chloroplast] + TG backbone [chloroplast] | several | - | - | -
SLIME reaction | [GL0301] TG(18:1(9Z)/16:1(7Z)/16:3(7Z,10Z,13Z)) [plastoglobuli] -> FA 16:1(7Z) chain [chloroplast] + FA 16:3(7Z,10Z,13Z) chain [chloroplast] + FA 18:1(9Z) chain [chloroplast] + TG backbone [chloroplast] | several | - | - | -
SLIME reaction | [GL0301] TG(16:2(7Z,10Z)/16:3(7Z,10Z,13Z)/18:0) [plastoglobuli] -> FA 16:2(7Z,10Z) chain [chloroplast] + FA 16:3(7Z,10Z,13Z) chain [chloroplast] + FA 18:0 chain [chloroplast] + TG backbone [chloroplast] | several | - | - | -
SLIME reaction | [GL0301] TG(16:1(7Z)/16:1(7Z)/18:3(9Z,12Z,15Z)) [plastoglobuli] -> 2 FA 16:1(7Z) chain [chloroplast] + FA 18:3(9Z,12Z,15Z) chain [chloroplast] + TG backbone [chloroplast] | several | - | - | -
SLIME reaction | [GL0301] TG(16:0_16:3(7Z,10Z,13Z)_18:3(9Z,12Z,15Z)) [plastoglobuli] -> FA 16:0 chain [chloroplast] + FA 16:3(7Z,10Z,13Z) chain [chloroplast] + FA 18:3(9Z,12Z,15Z) chain [chloroplast] + TG backbone [chloroplast] | several | - | - | -
SLIME reaction | [GL0301] TG(16:1(7Z)_16:3(7Z,10Z,13Z)_18:2(9Z,12Z)) [plastoglobuli] -> FA 16:1(7Z) chain [chloroplast] + FA 16:3(7Z,10Z,13Z) chain [chloroplast] + FA 18:2(9Z,12Z) chain [chloroplast] + TG backbone [chloroplast] | several | - | - | -
SLIME reaction | [GL0301] TG(16:1(7Z)_16:2(7Z,10Z)_18:3(9Z,12Z,15Z)) [plastoglobuli] -> FA 16:1(7Z) chain [chloroplast] + FA 16:2(7Z,10Z) chain [chloroplast] + FA 18:3(9Z,12Z,15Z) chain [chloroplast] + TG backbone [chloroplast] | several | - | - | -
SLIME reaction | [GL0301] TG(16:2(7Z,10Z)_16:2(7Z,10Z)_18:2(9Z,12Z)) [plastoglobuli] -> 2 FA 16:2(7Z,10Z) chain [chloroplast] + FA 18:2(9Z,12Z) chain [chloroplast] + TG backbone [chloroplast] | several | - | - | -
SLIME reaction | [GL0301] TG(16:2(7Z,10Z)_16:3(7Z,10Z,13Z)_18:1(9Z)) [plastoglobuli] -> FA 16:2(7Z,10Z) chain [chloroplast] + FA 16:3(7Z,10Z,13Z) chain [chloroplast] + FA 18:1(9Z) chain [chloroplast] + TG backbone [chloroplast] | several | - | - | -
SLIME reaction | [GL0301] TG(18:3(9Z,12Z,15Z)/16:3(7Z,10Z,13Z)/16:1(7Z)) [plastoglobuli] -> FA 16:1(7Z) chain [chloroplast] + FA 16:3(7Z,10Z,13Z) chain [chloroplast] + FA 18:3(9Z,12Z,15Z) chain [chloroplast] + TG backbone [chloroplast] | several | - | - | -
SLIME reaction | [GL0301] TG(16:2(7Z,10Z)_16:3(7Z,10Z,13Z)_18:2(9Z,12Z)) [plastoglobuli] -> FA 16:2(7Z,10Z) chain [chloroplast] + FA 16:3(7Z,10Z,13Z) chain [chloroplast] + FA 18:2(9Z,12Z) chain [chloroplast] + TG backbone [chloroplast] | several | - | - | -
SLIME reaction | [GL0301] TG(16:2(7Z,10Z)_16:2(7Z,10Z)_18:3(9Z,12Z,15Z)) [plastoglobuli] -> 2 FA 16:2(7Z,10Z) chain [chloroplast] + FA 18:3(9Z,12Z,15Z) chain [chloroplast] + TG backbone [chloroplast] | several | - | - | -
SLIME reaction | [GL0301] TG(16:2(7Z,10Z)_16:3(7Z,10Z,13Z)_18:3(9Z,12Z,15Z)) [plastoglobuli] -> FA 16:2(7Z,10Z) chain [chloroplast] + FA 16:3(7Z,10Z,13Z) chain [chloroplast] + FA 18:3(9Z,12Z,15Z) chain [chloroplast] + TG backbone [chloroplast] | several | - | - | -
SLIME reaction | [GL0301] TG(18:2(9Z,12Z)/16:3(7Z,10Z,13Z)/16:3(7Z,10Z,13Z)) [plastoglobuli] -> 2 FA 16:3(7Z,10Z,13Z) chain [chloroplast] + FA 18:2(9Z,12Z) chain [chloroplast] + TG backbone [chloroplast] | several | - | - | -
SLIME reaction | [GL0301] TG(18:3(9Z,12Z,15Z)/16:3(7Z,10Z,13Z)/16:3(7Z,10Z,13Z)) [plastoglobuli] -> 2 FA 16:3(7Z,10Z,13Z) chain [chloroplast] + FA 18:3(9Z,12Z,15Z) chain [chloroplast] + TG backbone [chloroplast] | several | - | - | -
SLIME reaction | [GL0301] TG(18:1(9Z)/16:0/18:0) [plastoglobuli] -> FA 16:0 chain [chloroplast] + FA 18:0 chain [chloroplast] + FA 18:1(9Z) chain [chloroplast] + TG backbone [chloroplast] | several | - | - | -
SLIME reaction | [GL0301] TG(18:1(9Z)/16:1(7Z)/18:0) [plastoglobuli] -> FA 16:1(7Z) chain [chloroplast] + FA 18:0 chain [chloroplast] + FA 18:1(9Z) chain [chloroplast] + TG backbone [chloroplast] | several | - | - | -
SLIME reaction | [GL0301] TG(18:1(9Z)/16:0/18:1(9Z)) [plastoglobuli] -> FA 16:0 chain [chloroplast] + 2 FA 18:1(9Z) chain [chloroplast] + TG backbone [chloroplast] | several | - | - | -
SLIME reaction | [GL0301] TG(16:0_18:1(9Z)_18:2(9Z,12Z)) [plastoglobuli] -> FA 16:0 chain [chloroplast] + FA 18:1(9Z) chain [chloroplast] + FA 18:2(9Z,12Z) chain [chloroplast] + TG backbone [chloroplast] | several | - | - | -
SLIME reaction | [GL0301] TG(16:0/18:3(9Z,12Z,15Z)/18:0) [plastoglobuli] -> FA 16:0 chain [chloroplast] + FA 18:0 chain [chloroplast] + FA 18:3(9Z,12Z,15Z) chain [chloroplast] + TG backbone [chloroplast] | several | - | - | -
SLIME reaction | [GL0301] TG(18:1(9Z)/16:2(7Z,10Z)/18:0) [plastoglobuli] -> FA 16:2(7Z,10Z) chain [chloroplast] + FA 18:0 chain [chloroplast] + FA 18:1(9Z) chain [chloroplast] + TG backbone [chloroplast] | several | - | - | -
SLIME reaction | [GL0301] TG(18:2(9Z,12Z)/16:1(7Z)/18:0) [plastoglobuli] -> FA 16:1(7Z) chain [chloroplast] + FA 18:0 chain [chloroplast] + FA 18:2(9Z,12Z) chain [chloroplast] + TG backbone [chloroplast] | several | - | - | -
SLIME reaction | [GL0301] TG(18:1(9Z)/16:1(7Z)/18:1(9Z)) [plastoglobuli] -> FA 16:1(7Z) chain [chloroplast] + 2 FA 18:1(9Z) chain [chloroplast] + TG backbone [chloroplast] | several | - | - | -
SLIME reaction | [GL0301] TG(18:2(9Z,12Z)/18:2(9Z,12Z)/16:0) [plastoglobuli] -> FA 16:0 chain [chloroplast] + 2 FA 18:2(9Z,12Z) chain [chloroplast] + TG backbone [chloroplast] | several | - | - | -
SLIME reaction | [GL0301] TG(16:1(7Z)_18:1(9Z)_18:2(9Z,12Z)) [plastoglobuli] -> FA 16:1(7Z) chain [chloroplast] + FA 18:1(9Z) chain [chloroplast] + FA 18:2(9Z,12Z) chain [chloroplast] + TG backbone [chloroplast] | several | - | - | -
SLIME reaction | [GL0301] TG(18:2(9Z,12Z)/16:2(7Z,10Z)/18:0) [plastoglobuli] -> FA 16:2(7Z,10Z) chain [chloroplast] + FA 18:0 chain [chloroplast] + FA 18:2(9Z,12Z) chain [chloroplast] + TG backbone [chloroplast] | several | - | - | -
SLIME reaction | [GL0301] TG(16:0_18:1(9Z)_18:3(9Z,12Z,15Z)) [plastoglobuli] -> FA 16:0 chain [chloroplast] + FA 18:1(9Z) chain [chloroplast] + FA 18:3(9Z,12Z,15Z) chain [chloroplast] + TG backbone [chloroplast] | several | - | - | -
SLIME reaction | [GL0301] TG(18:1(9Z)/16:2(7Z,10Z)/18:1(9Z)) [plastoglobuli] -> FA 16:2(7Z,10Z) chain [chloroplast] + 2 FA 18:1(9Z) chain [chloroplast] + TG backbone [chloroplast] | several | - | - | -
SLIME reaction | [GL0301] TG(16:0_18:2(9Z,12Z)_18:3(9Z,12Z,15Z)) [plastoglobuli] -> FA 16:0 chain [chloroplast] + FA 18:2(9Z,12Z) chain [chloroplast] + FA 18:3(9Z,12Z,15Z) chain [chloroplast] + TG backbone [chloroplast] | several | - | - | -
SLIME reaction | [GL0301] TG(16:1(7Z)_18:2(9Z,12Z)_18:2(9Z,12Z)) [plastoglobuli] -> FA 16:1(7Z) chain [chloroplast] + 2 FA 18:2(9Z,12Z) chain [chloroplast] + TG backbone [chloroplast] | several | - | - | -
SLIME reaction | [GL0301] TG(16:2(7Z,10Z)_18:1(9Z)_18:2(9Z,12Z)) [plastoglobuli] -> FA 16:2(7Z,10Z) chain [chloroplast] + FA 18:1(9Z) chain [chloroplast] + FA 18:2(9Z,12Z) chain [chloroplast] + TG backbone [chloroplast] | several | - | - | -
SLIME reaction | [GL0301] TG(18:2(9Z,12Z)/16:3(7Z,10Z,13Z)/18:0) [plastoglobuli] -> FA 16:3(7Z,10Z,13Z) chain [chloroplast] + FA 18:0 chain [chloroplast] + FA 18:2(9Z,12Z) chain [chloroplast] + TG backbone [chloroplast] | several | - | - | -
SLIME reaction | [GL0301] TG(18:3(9Z,12Z,15Z)/16:2(7Z,10Z)/18:0) [plastoglobuli] -> FA 16:2(7Z,10Z) chain [chloroplast] + FA 18:0 chain [chloroplast] + FA 18:3(9Z,12Z,15Z) chain [chloroplast] + TG backbone [chloroplast] | several | - | - | -
SLIME reaction | [GL0301] TG(18:1(9Z)/16:1(7Z)/18:3(9Z,12Z,15Z)) [plastoglobuli] -> FA 16:1(7Z) chain [chloroplast] + FA 18:1(9Z) chain [chloroplast] + FA 18:3(9Z,12Z,15Z) chain [chloroplast] + TG backbone [chloroplast] | several | - | - | -
SLIME reaction | [GL0301] TG(16:0_18:3(9Z,12Z,15Z)_18:3(9Z,12Z,15Z)) [plastoglobuli] -> FA 16:0 chain [chloroplast] + 2 FA 18:3(9Z,12Z,15Z) chain [chloroplast] + TG backbone [chloroplast] | several | - | - | -
SLIME reaction | [GL0301] TG(16:1(7Z)_18:2(9Z,12Z)_18:3(9Z,12Z,15Z)) [plastoglobuli] -> FA 16:1(7Z) chain [chloroplast] + FA 18:2(9Z,12Z) chain [chloroplast] + FA 18:3(9Z,12Z,15Z) chain [chloroplast] + TG backbone [chloroplast] | several | - | - | -
SLIME reaction | [GL0301] TG(16:2(7Z,10Z)_18:2(9Z,12Z)_18:2(9Z,12Z)) [plastoglobuli] -> FA 16:2(7Z,10Z) chain [chloroplast] + 2 FA 18:2(9Z,12Z) chain [chloroplast] + TG backbone [chloroplast] | several | - | - | -
SLIME reaction | [GL0301] TG(16:3(7Z,10Z,13Z)_18:1(9Z)_18:2(9Z,12Z)) [plastoglobuli] -> FA 16:3(7Z,10Z,13Z) chain [chloroplast] + FA 18:1(9Z) chain [chloroplast] + FA 18:2(9Z,12Z) chain [chloroplast] + TG backbone [chloroplast] | several | - | - | -
SLIME reaction | [GL0301] TG(18:3(9Z,12Z,15Z)/16:3(7Z,10Z,13Z)/18:0) [plastoglobuli] -> FA 16:3(7Z,10Z,13Z) chain [chloroplast] + FA 18:0 chain [chloroplast] + FA 18:3(9Z,12Z,15Z) chain [chloroplast] + TG backbone [chloroplast] | several | - | - | -
SLIME reaction | [GL0301] TG(16:2(7Z,10Z)_18:1(9Z)_18:3(9Z,12Z,15Z)) [plastoglobuli] -> FA 16:2(7Z,10Z) chain [chloroplast] + FA 18:1(9Z) chain [chloroplast] + FA 18:3(9Z,12Z,15Z) chain [chloroplast] + TG backbone [chloroplast] | several | - | - | -
SLIME reaction | [GL0301] TG(18:3(9Z,12Z,15Z)/18:3(9Z,12Z,15Z)/16:1(7Z)) [plastoglobuli] -> FA 16:1(7Z) chain [chloroplast] + 2 FA 18:3(9Z,12Z,15Z) chain [chloroplast] + TG backbone [chloroplast] | several | - | - | -
SLIME reaction | [GL0301] TG(16:2(7Z,10Z)_18:2(9Z,12Z)_18:3(9Z,12Z,15Z)) [plastoglobuli] -> FA 16:2(7Z,10Z) chain [chloroplast] + FA 18:2(9Z,12Z) chain [chloroplast] + FA 18:3(9Z,12Z,15Z) chain [chloroplast] + TG backbone [chloroplast] | several | - | - | -
SLIME reaction | [GL0301] TG(16:3(7Z,10Z,13Z)_18:2(9Z,12Z)_18:2(9Z,12Z)) [plastoglobuli] -> FA 16:3(7Z,10Z,13Z) chain [chloroplast] + 2 FA 18:2(9Z,12Z) chain [chloroplast] + TG backbone [chloroplast] | several | - | - | -
SLIME reaction | [GL0301] TG(18:3(9Z,12Z,15Z)/16:3(7Z,10Z,13Z)/18:1(9Z)) [plastoglobuli] -> FA 16:3(7Z,10Z,13Z) chain [chloroplast] + FA 18:1(9Z) chain [chloroplast] + FA 18:3(9Z,12Z,15Z) chain [chloroplast] + TG backbone [chloroplast] | several | - | - | -
SLIME reaction | [GL0301] TG(16:2(7Z,10Z)_18:3(9Z,12Z,15Z)_18:3(9Z,12Z,15Z)) [plastoglobuli] -> FA 16:2(7Z,10Z) chain [chloroplast] + 2 FA 18:3(9Z,12Z,15Z) chain [chloroplast] + TG backbone [chloroplast] | several | - | - | -
SLIME reaction | [GL0301] TG(16:3(7Z,10Z,13Z)_18:2(9Z,12Z)_18:3(9Z,12Z,15Z)) [plastoglobuli] -> FA 16:3(7Z,10Z,13Z) chain [chloroplast] + FA 18:2(9Z,12Z) chain [chloroplast] + FA 18:3(9Z,12Z,15Z) chain [chloroplast] + TG backbone [chloroplast] | several | - | - | -
SLIME reaction | [GL0301] TG(16:3(7Z,10Z,13Z)_18:3(9Z,12Z,15Z)_18:3(9Z,12Z,15Z)) [plastoglobuli] -> FA 16:3(7Z,10Z,13Z) chain [chloroplast] + 2 FA 18:3(9Z,12Z,15Z) chain [chloroplast] + TG backbone [chloroplast] | several | - | - | -
SLIME reaction | [GL0301] TG(18:1(9Z)/18:2(9Z,12Z)/18:0) [plastoglobuli] -> FA 18:0 chain [chloroplast] + FA 18:1(9Z) chain [chloroplast] + FA 18:2(9Z,12Z) chain [chloroplast] + TG backbone [chloroplast] | several | - | - | -
SLIME reaction | [GL0301] TG(18:2(9Z,12Z)/18:2(9Z,12Z)/18:0) [plastoglobuli] -> FA 18:0 chain [chloroplast] + 2 FA 18:2(9Z,12Z) chain [chloroplast] + TG backbone [chloroplast] | several | - | - | -
SLIME reaction | [GL0301] TG(18:1(9Z)/18:2(9Z,12Z)/18:1(9Z)) [plastoglobuli] -> 2 FA 18:1(9Z) chain [chloroplast] + FA 18:2(9Z,12Z) chain [chloroplast] + TG backbone [chloroplast] | several | - | - | -
SLIME reaction | [GL0301] TG(18:2(9Z,12Z)/18:3(9Z,12Z,15Z)/18:0) [plastoglobuli] -> FA 18:0 chain [chloroplast] + FA 18:2(9Z,12Z) chain [chloroplast] + FA 18:3(9Z,12Z,15Z) chain [chloroplast] + TG backbone [chloroplast] | several | - | - | -
SLIME reaction | [GL0301] TG(18:1(9Z)_18:2(9Z,12Z)_18:2(9Z,12Z)) [plastoglobuli] -> FA 18:1(9Z) chain [chloroplast] + 2 FA 18:2(9Z,12Z) chain [chloroplast] + TG backbone [chloroplast] | several | - | - | -
SLIME reaction | [GL0301] TG(18:3(9Z,12Z,15Z)/18:3(9Z,12Z,15Z)/18:0) [plastoglobuli] -> FA 18:0 chain [chloroplast] + 2 FA 18:3(9Z,12Z,15Z) chain [chloroplast] + TG backbone [chloroplast] | several | - | - | -
SLIME reaction | [GL0301] TG(18:1(9Z)_18:2(9Z,12Z)_18:3(9Z,12Z,15Z)) [plastoglobuli] -> FA 18:1(9Z) chain [chloroplast] + FA 18:2(9Z,12Z) chain [chloroplast] + FA 18:3(9Z,12Z,15Z) chain [chloroplast] + TG backbone [chloroplast] | several | - | - | -
SLIME reaction | [GL0301] TG(18:2(9Z,12Z)/18:2(9Z,12Z)/18:2(9Z,12Z)) [plastoglobuli] -> 3 FA 18:2(9Z,12Z) chain [chloroplast] + TG backbone [chloroplast] | several | - | - | -
SLIME reaction | [GL0301] TG(18:3(9Z,12Z,15Z)/18:3(9Z,12Z,15Z)/18:1(9Z)) [plastoglobuli] -> FA 18:1(9Z) chain [chloroplast] + 2 FA 18:3(9Z,12Z,15Z) chain [chloroplast] + TG backbone [chloroplast] | several | - | - | -
SLIME reaction | [GL0301] TG(18:2(9Z,12Z)_18:2(9Z,12Z)_18:3(9Z,12Z,15Z)) [plastoglobuli] -> 2 FA 18:2(9Z,12Z) chain [chloroplast] + FA 18:3(9Z,12Z,15Z) chain [chloroplast] + TG backbone [chloroplast] | several | - | - | -
SLIME reaction | [GL0301] TG(18:2(9Z,12Z)_18:3(9Z,12Z,15Z)_18:3(9Z,12Z,15Z)) [plastoglobuli] -> FA 18:2(9Z,12Z) chain [chloroplast] + 2 FA 18:3(9Z,12Z,15Z) chain [chloroplast] + TG backbone [chloroplast] | several | - | - | -
SLIME reaction | [GL0301] TG(18:3(9Z,12Z,15Z)/18:3(9Z,12Z,15Z)/18:3(9Z,12Z,15Z)) [plastoglobuli] -> 3 FA 18:3(9Z,12Z,15Z) chain [chloroplast] + TG backbone [chloroplast] | several | - | - | -
SLIME reaction | [FA0101] FA 16:1(7Z) [chloroplastMembrane] -> FA 16:1(7Z) chain [chloroplast] + fatty acid backbone [chloroplast] | several | - | - | -
SLIME reaction | [FA0101] FA 16:2(7Z,10Z) [chloroplastMembrane] -> FA 16:2(7Z,10Z) chain [chloroplast] + fatty acid backbone [chloroplast] | several | - | - | -
SLIME reaction | [FA0101] FA 16:3(7Z,10Z,13Z) [chloroplastMembrane] -> FA 16:3(7Z,10Z,13Z) chain [chloroplast] + fatty acid backbone [chloroplast] | several | - | - | -
SLIME reaction | [FA0101] FA 18:2(9Z,12Z) [chloroplastMembrane] -> FA 18:2(9Z,12Z) chain [chloroplast] + fatty acid backbone [chloroplast] | several | - | - | -
SLIME reaction | [FA0101] FA 18:3(9Z,12Z,15Z) [chloroplastMembrane] -> FA 18:3(9Z,12Z,15Z) chain [chloroplast] + fatty acid backbone [chloroplast] | several | - | - | -
SLIME reaction | [PR010401] Chlorophyll_a -> Chlorophyll backbone + Chlorophyll-a chain + Phytyl chain | chloroplast | - | - | -
SLIME reaction | [PR010401] Chlorophyll_b -> Chlorophyll backbone + Chlorophyll-b chain + Phytyl chain | chloroplast | - | - | -

Subsystem: SLIME pseudo reaction